DBVPG1373 (cdanielmachado/yeast_36_strains), a genome-scale metabolic model of Saccharomyces cerevisiae S288C: subsystems with one or two reactions
The model file names no subsystems; reactions are grouped by the subsystem or pathway that their identifiers have in BiGG, VMH, KEGG or MetaCyc, so a group may be only a fragment of its pathway.

1. 2 HydroxybutyrateNAD oxidoreductase, EC 1.1.1.27
   2 Hydroxybutyrate + Nicotinamide adenine dinucleotide <-> 2-Oxobutanoate + H+ + Nicotinamide adenine dinucleotide - reduced  (cytosol)
Subsystem: Propanoate metabolism

1. 4 Aminobenzoate mitochondrial transport via diffusion
   4-Aminobenzoate [cytosol] <-> 4-Aminobenzoate [extracellular space]
Subsystem: Transport of unknown mechanism

1. 2 aminoadipate transaminase, EC 2.6.1.39
   2 Oxoadipate + L-Glutamate <-> L 2 Aminoadipate + 2-Oxoglutarate  (cytosol)
Subsystem: Lysine metabolism

1. Acetyl Coa carboxylase  mitochondrial, EC 6.4.1.2
   Acetyl-CoA + ATP + Bicarbonate <-> ADP + H+ + Malonyl CoA + Phosphate  (mitochondria)
   Genes: HFA1 [YMR207C]
Subsystem: Fatty acid synthesis

1. N acetylglucosamine 6 phosphate synthase, EC 2.3.1.4
   Acetyl-CoA + D-Glucosamine 6-phosphate <-> N-Acetyl-D-glucosamine 6-phosphate + Coenzyme A + H+  (cytosol)
   Genes: GNA1 [YFL017C]
2. Phosphoacetylglucosamine mutase, EC 5.4.2.3
   N-Acetyl-D-glucosamine 6-phosphate <-> N-Acetyl-D-glucosamine 1-phosphate  (cytosol)
   Genes: PCM1 [YEL058W]
Subsystem: Aminosugars metabolism

1. Phosphoribosylaminoimidazole carboxylase, EC 4.1.1.21
   5-amino-1-(5-phospho-D-ribosyl)imidazole + CO2 <-> 5-amino-1-(5-phospho-D-ribosyl)imidazole-4-carboxylate + H+  (cytosol)
   Genes: ADE2 [YOR128C]
Subsystem: IMP Biosynthesis

1. D arabinose 1 dehydrogenase  NADP, EC 1.1.1.117
   D Arabinose + Nicotinamide adenine dinucleotide phosphate -> D Arabinono 1 4 lactone + H+ + Nicotinamide adenine dinucleotide phosphate - reduced  (cytosol)
   Genes: ARA1 [YBR149W]
2. D arabinono 1 4 lactone oxidase, EC 1.1.3.37
   D Arabinono 1 4 lactone + O2 <-> D erythro Ascorbate + Hydrogen peroxide  (cytosol)
   Genes: ALO1 [YML086C]
Subsystem: Arabinose Metabolism

1. Arabinose reductase, EC 1.1.1.2, 1.1.1.21
   L-Arabinose + H+ + Nicotinamide adenine dinucleotide phosphate - reduced -> L Arabinitol + Nicotinamide adenine dinucleotide phosphate  (cytosol)
   Genes: GRE3 [YHR104W]
2. Xylitol dehydrogenase  D xyulose forming, EC 1.1.1.14, 1.1.1.9
   Nicotinamide adenine dinucleotide + Xylitol -> H+ + Nicotinamide adenine dinucleotide - reduced + D-Xylulose  (cytosol)
   Genes: XYL2 [YLR070C]
Subsystem: Pentose and glucuronate interconversions

1. L asparaginase  extracellular, EC 3.5.1.1, 3.5.1.38, 3.5.5.4
   L-Asparagine + H2O -> L-Aspartate + Ammonium  (extracellular space)
   Genes: ASP3-2 [YLR157C] or ASP3-4 [YLR160C] or ASP3-3 [YLR158C] or ASP3-1 [YLR155C]
Subsystem: Asparagine metabolism

1. ATP maintenance requirement, EC 3.6.1.15, 3.6.1.3, 3.6.1.5
   ATP + H2O -> ADP + H+ + Phosphate  (cytosol)
2. Biomass SC5 notrace
   1.1348 1 3 beta D Glucan + 0.4588 L-Alanine + 0.046 AMP + 0.1607 L-Arginine + 0.1017 L-Asparagine + 0.2975 L-Aspartate + 59.276 ATP + 0.0447 CMP + 0.0066 L-Cysteine + 0.0036 DAMP + 0.0024 DCMP + 0.0024 DGMP + 0.0036 DTMP + 0.0007 Ergosterol + 0.1054 L-Glutamine + 0.3018 L-Glutamate + 0.2904 Glycine + 0.5185 Glycogen + 0.046 GMP + 59.276 H2O + 0.0663 L-Histidine + 0.1927 L-Isoleucine + 0.2964 L-Leucine + 0.2862 L-Lysine + 0.8079 Mannan + 0.0507 L-Methionine + 6e-06 Phosphatidate yeast specific + 6e-05 Phosphatidylcholine yeast specific + 4.5e-05 Phosphatidylethanolamine yeast specific + 0.1339 L-Phenylalanine + 0.1647 L-Proline + 1.7e-05 Phosphatidylserine yeast specific + 5.3e-05 Phosphatidyl 1D myo inositol yeast specific + 0.00099 Riboflavin + 0.1854 L-Serine + 0.02 Sulfate + 0.1914 L-Threonine + 0.0234 Trehalose + 6.6e-05 Triglyceride yeast specific + 0.0284 L-Tryptophan + 0.102 L-Tyrosine + 0.0599 UMP + 0.2646 L-Valine + 0.0015 Zymosterol -> 59.276 ADP + 58.7 H+ + 59.305 Phosphate  (cytosol)
Subsystem: Biomass and maintenance functions

1. Biotin acetyl CoA carboxylase ligase, EC 6.2.1.11, 6.3.4.10, 6.3.4.11
   ATP + Biotin + H+ -> Biotinyl 5 AMP + Diphosphate  (cytosol)
   Genes: BPL1 [YDL141W]
Subsystem: Biotin metabolism

1. R R  butanediol dehydrogenase, EC 1.1.1.4
   R R 2 3 Butanediol + Nicotinamide adenine dinucleotide <-> R Acetoin + H+ + Nicotinamide adenine dinucleotide - reduced  (cytosol)
   Genes: BDH1 [YAL060W]
2. HCO3 equilibration reaction, EC 4.2.1.1
   CO2 + H2O <-> H+ + Bicarbonate  (cytosol)
Subsystem: Butanoate metabolism

1. C s24 sterol reductase  endoplamic reticular, EC 1.3.1.71
   Ergosta 5 7 22 24 28 tetraen 3beta ol + H+ + Nicotinamide adenine dinucleotide phosphate - reduced -> Ergosterol + Nicotinamide adenine dinucleotide phosphate  (endoplasmic reticulum)
   Genes: ERG4 [YGL012W]
Subsystem: Steroid biosynthesis

1. Catalase, EC 1.11.1.21, 1.11.1.6
   2 Hydrogen peroxide -> 2 H2O + O2  (cytosol)
   Genes: CTT1 [YGR088W]
Subsystem: ROS Detoxification

1. Carnitine O acetyltransferase, EC 2.3.1.7
   Acetyl-CoA + L-Carnitine <-> O Acetylcarnitine + Coenzyme A  (cytosol)
   Genes: YAT1 [YAR035W] or YAT2 [YER024W]
Subsystem: Carnitine shuttle

1. CTP synthase  NH3, EC 6.3.4.2
   ATP + Ammonium + UTP -> ADP + CTP + 2 H+ + Phosphate  (cytosol)
   Genes: URA7 [YBL039C] or URA8 [YJR103W]
Subsystem: Nucleotide Metabolism

1. DCMP deaminase, EC 3.5.4.12
   DCMP + H2O + H+ <-> DUMP + Ammonium  (cytosol)
   Genes: DCD1 [YHR144C]
Subsystem: Pyrimidine metabolism

1. Formate dehydrogenase, EC 1.2.1.2
   Formate + Nicotinamide adenine dinucleotide -> CO2 + Nicotinamide adenine dinucleotide - reduced  (cytosol)
   Genes: FDH2 [YPL275W] or FDH1 [YOR388C] or YPL276W
Subsystem: Methane metabolism

1. L glutamate 5 semialdehyde dehydratase  reversible  mitochondrial
   L-Glutamate 5-semialdehyde <-> 1-Pyrroline-5-carboxylate + H2O + H+  (mitochondria)
2. D1 pyrroline 5 carboxylate dehydrogenase  mitochondrial, EC 1.5.1.12
   L-Glutamate 5-semialdehyde + H2O + Nicotinamide adenine dinucleotide phosphate -> L-Glutamate + 2 H+ + Nicotinamide adenine dinucleotide phosphate - reduced  (mitochondria)
   Genes: PUT2 [YHR037W]
Subsystem: Proline Metabolism

1. Geranylgeranyltranstransferase, EC 2.5.1.81
   Geranylgeranyl diphosphate + Isopentenyl diphosphate -> All trans Pentaprenyl diphosphate + Diphosphate  (cytosol)
Subsystem: Terpenoid backbone biosynthesis

1. Glucokinase, EC 2.7.1.2
   ATP + D-Glucose -> ADP + Beta D glucose 6 phosphate + H+  (cytosol)
   Genes: GLK1 [YCL040W]
2. Glycine cleavage complex  lipoamide   mitochondrial, EC 1.8.1, 1.8.1.4
   Dihydrolipoamide + Nicotinamide adenine dinucleotide -> H+ + Lipoamide + Nicotinamide adenine dinucleotide - reduced  (mitochondria)
   Genes: KGD1 [YIL125W] and KGD2 [YDR148C] and LPD1 [YFL018C]
Subsystem: GlycolysisGluconeogenesis

1. Glutathione peridoxase, EC 1.11.1.9
   2 Reduced glutathione + Hydrogen peroxide <-> Oxidized glutathione + 2 H2O  (cytosol)
   Genes: HYR1 [YIR037W] or GRX1 [YCL035C] or GRX2 [YDR513W] or GPX2 [YBR244W] or GPX1 [YKL026C]
2. Glutathione peroxidase  mitochondria, EC 1.11.1.9
   2 Reduced glutathione + Hydrogen peroxide <-> Oxidized glutathione + 2 H2O  (mitochondria)
   Genes: GRX5 [YPL059W]
Subsystem: Glutathione metabolism

1. HCO3 equilibrium reaction  nuclear, EC 4.2.1.1
   CO2 + H2O <-> H+ + Bicarbonate  (nucleus)
Subsystem: --

1. Itaconate  CoA ligase  ADP forming   mitochondrial, EC 6.2.1.5
   ATP + Coenzyme A + Itaconate <-> ADP + Itaconyl CoA + Phosphate  (mitochondria)
   Genes: LSC2 [YGR244C] and LSC1 [YOR142W]
Subsystem: C5-Branched dibasic acid metabolism

1. NAPRTase (rev), EC 2.4.2.11
   H+ + Nicotinate + 5-Phospho-alpha-D-ribose 1-diphosphate -> Nicotinate D-ribonucleotide + Diphosphate  (cytosol)
   Genes: NPT1 [YOR209C]
Subsystem: Nicotinate and nicotinamide metabolism

1. Pyruvate carboxylase, EC 6.4.1.1
   ATP + Bicarbonate + Pyruvate -> ADP + H+ + Oxaloacetate + Phosphate  (cytosol)
   Genes: PYC1 [YGL062W] or PYC2 [YBR218C]
Subsystem: TCA cycle

1. Phenylpyruvate decarboxylase, EC 4.1.1.-, 4.1.1.43
   H+ + Phenylpyruvate -> CO2 + Phenylacetaldehyde  (cytosol)
   Genes: PDC6 [YGR087C] or PDC1 [YLR044C] or PDC5 [YLR134W] or ARO10 [YDR380W]
Subsystem: Aromatic Compounds Degradation, Phenylacetyl CoA Catabolom

1. Pyridoxine oxidase, EC 1.1.3.12, 1.4.3.5
   O2 + Pyridoxine <-> Hydrogen peroxide + Pyridoxal  (cytosol)
   Genes: PDX3 [YBR035C]
Subsystem: Vitamin B6 metabolism

1. Pyridoxal oxidase, EC 1.4.3.5
   2 H2O + Ammonium + 0.5 O2 + Pyridoxal <-> 2 Hydrogen peroxide + Pyridoxamine  (cytosol)
   Genes: PDX3 [YBR035C]
Subsystem: Pyridoxine Metabolism

1. Pyruvate peroxisomal transport via proton symport
   H+ [cytosol] + Pyruvate [cytosol] <-> H+ [peroxisome/glyoxysome] + Pyruvate [peroxisome/glyoxysome]
Subsystem: D-Alanine metabolism

1. Hydrogen peroxide reductase (thioredoxin), EC 1.11.1.15, 1.11.1.16
   Hydrogen peroxide + Reduced thioredoxin -> 2 H2O + Oxidized thioredoxin  (cytosol)
   Genes: (TRX1 [YLR043C] and TSA2 [YDR453C]) or (TRX2 [YGR209C] and TSA2 [YDR453C])
Subsystem: Cofactor and Prosthetic Group Metabolism

1. Xylose reductase, EC 1.1.1.21, 1.1.1.307
   H+ + Nicotinamide adenine dinucleotide phosphate - reduced + D-Xylose -> Nicotinamide adenine dinucleotide phosphate + Xylitol  (cytosol)
   Genes: GRE3 [YHR104W]
Subsystem: Xylose Metabolism